Arabinogalactan biosynthesis - Mycobacterium - Corynebacterium sp. ATCC 6931
KEGG pathway coa00572
Organism: Corynebacterium sp. ATCC 6931 (Prokaryotes > Bacteria > Actinomycetota > Corynebacterium)
Genes are placed on KEGG's reference pathway by orthology. The organism may not use every step.
Class: Metabolism > Glycan biosynthesis and metabolism

[Galactofuranan biosynthesis, decaprenyl phosphate + UDP-GlcNAc (+ dTDP-Rha/UDP-Galf) => GL-5 (module M00888, complete in this genome)]
1) Decaprenol phosphate + UDP-N-acetyl-D-glucosamine => GlcNAc-pyrophosphoryldecaprenol. UDP-N-acetyl-D-glucosamine + Decaprenol phosphate <=> UMP + GlcNAc-pyrophosphoryldecaprenol (R12075, EC 2.7.8.35). Catalysed by UDP-GlcNAc:undecaprenyl-phosphate/decaprenyl-phosphate GlcNAc-1-phosphate transferase: DR71_1870.
2) GlcNAc-pyrophosphoryldecaprenol + dTDP-L-rhamnose => Rhamnosyl-N-acetyl-glucosaminyl-decaprenyl diphosphate. dTDP-L-rhamnose + GlcNAc-pyrophosphoryldecaprenol <=> dTDP + Rhamnosyl-N-acetyl-glucosaminyl-decaprenyl diphosphate (R12077, EC 2.4.1.289). Catalysed by N-acetylglucosaminyl-diphospho-decaprenol L-rhamnosyltransferase: wbbL (DR71_1586).
3) Rhamnosyl-N-acetyl-glucosaminyl-decaprenyl diphosphate + UDP-alpha-D-galactofuranose => Glycolipid 3. UDP-alpha-D-galactofuranose + Rhamnosyl-N-acetyl-glucosaminyl-decaprenyl diphosphate <=> UDP + Glycolipid 3 (R12078, EC 2.4.1.287). Catalysed by rhamnopyranosyl-N-acetylglucosaminyl-diphospho-decaprenol beta-1,3/1,4-galactofuranosyltransferase: glfT1 (DR71_1182).
4) Glycolipid 3 => Glycolipid 4. UDP-alpha-D-galactofuranose + Glycolipid 3 <=> UDP + Glycolipid 4 (R12079, EC 2.4.1.287). Catalysed by rhamnopyranosyl-N-acetylglucosaminyl-diphospho-decaprenol beta-1,3/1,4-galactofuranosyltransferase: glfT1.
5) Glycolipid 4 => Glycolipid 5. UDP-alpha-D-galactofuranose + Glycolipid 4 <=> UDP + Glycolipid 5 (R12080, EC 2.4.1.288). Catalysed by galactofuranosylgalactofuranosylrhamnosyl-N-acetylglucosaminyl-diphospho-decaprenol beta-1,5/1,6-galactofuranosyltransferase: DR71_1179, glfT2 (DR71_969).

[Further reactions]
AGP + Trehalose monomycolate => mAGP. Trehalose monomycolate + AGP <=> alpha,alpha-Trehalose + mAGP (R13278, EC 2.3.1.-). Catalysed by diacylglycerol O-acyltransferase / trehalose O-mycolyltransferase / mycolyltransferase Ag85: DR71_966, DR71_970.

[Other genes on the map]
aftA (DR71_1172): arabinofuranosyltransferase AftA domain protein [K13686; EC 2.4.2.46]
DR71_2114: hypothetical protein [K16647; EC 2.4.2.47]
DR71_914: arabinofuranan 3-O-arabinosyltransferase [K16648; EC 2.4.2.-]
DR71_1583: cell wall biosynthesis protein [K27775]

[Modules complete in this genome]
Galactofuranan biosynthesis, decaprenyl phosphate + UDP-GlcNAc (+ dTDP-Rha/UDP-Galf) => GL-5 (M00888)
